One subsystem of Path2Models BMID000000142402, a genome-scale metabolic model of Pseudomonas putida (strain BIRD-1): 19 reactions and 28 genes.
The model assigns no subsystems; reactions are grouped by the KEGG pathway of their KEGG reaction, so a group may be only a fragment of its pathway. Arrows are two-way because the pipeline did not curate directions.

reaction | equation | compartment | EC | gene rule | PMID
Acetyl-CoA:acetyl-CoA C-acetyltransferase | CoA + acetoacetyl-CoA(4-) <=> 2 acetyl-CoA(4-) | intracellular | 2.3.1.16, 2.3.1.9 | PPUBIRD1_0632 or PPUBIRD1_2008 or PPUBIRD1_3436 or PPUBIRD1_3599 or PPUBIRD1_4333 | -
3-Oxopropanoate:NAD+ oxidoreductase (decarboxylating, CoA-acetylating) | CoA + 3-oxopropanoate + NAD(+) <=> NADH(2-) + CO(2) + acetyl-CoA(4-) | intracellular | 1.2.1.-, 1.2.1.18, 1.2.1.27 | PPUBIRD1_0647 or PPUBIRD1_4365 | -
3-Oxopropanoate:NADP+ oxidoreductase (decarboxylating, CoA-acetylating) | CO(2) + acetyl-CoA(4-) + NADPH <=> CoA + 3-oxopropanoate + NADP(+) | intracellular | 1.2.1.-, 1.2.1.18 | PPUBIRD1_0647 or PPUBIRD1_4365 | -
L-Alanine:3-oxopropanoate aminotransferase | 3-oxopropanoate + L-alanine zwitterion <=> beta-alanine zwitterion + pyruvate | intracellular | 2.6.1.18 | PPUBIRD1_0646 | -
beta-alanine:2-oxoglutarate aminotransferase | 3-oxopropanoate + L-glutamate <=> beta-alanine zwitterion + 2-oxoglutarate | intracellular | 2.6.1.19, 2.6.1.55 | PPUBIRD1_0646 | -
(2S,3R)-3-hydroxybutane-1,2,3-tricarboxylate pyruvate-lyase (succinate-forming) | pyruvate + succinate(2-) <=> (2S,3R)-3-hydroxybutane-1,2,3-tricarboxylate | intracellular | 4.1.3.30 | PPUBIRD1_3352 | -
(2S,3R)-3-Hydroxybutane-1,2,3-tricarboxylate hydro-lyase | (2S,3R)-3-hydroxybutane-1,2,3-tricarboxylate <=> (Z)-but-2-ene-1,2,3-tricarboxylate + H2O | intracellular | 4.2.1.99 | PPUBIRD1_3347 | -
2-Hydroxybutane-1,2,3-tricarboxylate hydro-lyase | (2R,3S)-2-methylcitrate <=> (Z)-but-2-ene-1,2,3-tricarboxylate + H2O | intracellular | 4.2.1.79 | PPUBIRD1_3348 | -
3-oxopropanoate:NADP+ oxidoreductase (CoA-malonylating) | H(+) + malonyl-CoA(5-) + NADPH <=> CoA + 3-oxopropanoate + NADP(+) | intracellular | 1.2.1.-, 1.2.1.18, 1.2.1.75 | PPUBIRD1_0647 or PPUBIRD1_4365 | -
Acetyl-CoA:carbon-dioxide ligase (ADP-forming) | H(+) + malonyl-CoA(5-) + ADP + phosphate <=> acetyl-CoA(4-) + ATP + bicarbonate | intracellular | 6.4.1.2 | PPUBIRD1_0608 or PPUBIRD1_0609 or PPUBIRD1_3674 or PPUBIRD1_4008 | -
(S)-Methylmalonate semialdehyde:NAD+ oxidoreductase (CoA-propanoylating) | CoA + NAD(+) + (S)-methylmalonate semialdehyde <=> NADH(2-) + CO(2) + propionyl-CoA(4-) | intracellular | 1.2.1.27 | PPUBIRD1_0647 or PPUBIRD1_4365 | -
3-Oxopropanoate:NAD+ oxidoreductase (decarboxylating, CoA-acetylating) | H(+) + NADH(2-) + (R)-methylmalonyl-CoA(5-) <=> CoA + NAD(+) + (S)-methylmalonate semialdehyde | intracellular | 1.2.1.18 | PPUBIRD1_0647 or PPUBIRD1_4365 | -
propanoyl-CoA:phosphate propanoyltransferase | CoA + propanoyl phosphate <=> propionyl-CoA(4-) + phosphate | intracellular | 2.3.1.8, 2.3.1.n10 | PPUBIRD1_0820 | -
Propionyladenylate:CoA propionyltransferase | H(+) + AMP + propionyl-CoA(4-) <=> CoA + propanoyl-AMP(1-) | intracellular | 6.2.1.1, 6.2.1.17 | PPUBIRD1_3336 or PPUBIRD1_1414 or PPUBIRD1_3438 or PPUBIRD1_4403 | -
ATP:propanoate adenylyltransferase | H(+) + ATP + propionate <=> diphosphate(3-) + propanoyl-AMP(1-) | intracellular | 2.8.3.1, 6.2.1.1, 6.2.1.17 | PPUBIRD1_3336 or PPUBIRD1_1414 or PPUBIRD1_3438 or PPUBIRD1_4403 | -
propanoyl-CoA:oxaloacetate C-propanoyltransferase (thioester-hydrolysing, 1-carboxyethyl-forming) | H2O + oxaloacetate + propionyl-CoA(4-) <=> H(+) + (2R,3S)-2-methylcitrate + CoA | intracellular | 2.3.3.5, 4.1.3.31 | PPUBIRD1_3351 | -
3-Hydroxypropionyl-CoA hydro-lyase | H2O + acryloyl-CoA(4-) <=> 3-hydroxypropanoyl-CoA(4-) | intracellular | 4.2.1.116, 4.2.1.17 | PPUBIRD1_1790 or PPUBIRD1_2488 or PPUBIRD1_3434 or PPUBIRD1_3518 or PPUBIRD1_3766 | -
Succinate:CoA ligase (ADP-forming) | ADP + phosphate + succinyl-CoA(5-) <=> CoA + succinate(2-) + ATP | intracellular | 6.2.1.4, 6.2.1.5 | PPUBIRD1_1666 or PPUBIRD1_1667 | -
Succinate:CoA ligase (GDP-forming) | H(+) + CoA + succinate(2-) + GTP <=> GDP(2-) + phosphate + succinyl-CoA(5-) | intracellular | 6.2.1.4 | PPUBIRD1_1666 or PPUBIRD1_1667 | -

Subsystem: Propanoate metabolism